Phenylalanine, tyrosine and tryptophan biosynthesis in an organism or community that the file does not name
Subsystem of bin43.fa_assembly.RAST.mdl (vicru93/Community-scale-metabolic-modelling-in-AD), a genome-scale metabolic model of an organism or community that the file does not name. It holds 11 reactions and 13 genes.
The model file names no subsystems; reactions are grouped by the subsystem or pathway that their identifiers have in BiGG, VMH, KEGG or MetaCyc, so a group may be only a fragment of its pathway.

- NADP + Shikimate ⇌ NADPH + H+ + 3-Dehydroshikimate in the cytosol. Shikimate:NADP+ 3-oxidoreductase (EC 1.1.1.282, 1.1.1.25), encoded by bin43.fa_assembly.RAST.CDS.918_mRNA and bin43.fa_assembly.RAST.CDS.918.
- Oxaloacetate + Pretyrosine ⇌ L-Aspartate + Prephenate in the cytosol. L-arogenate:2-oxoglutarate aminotransferase (EC 2.6.1.57, 2.6.1.78), encoded by bin43.fa_assembly.RAST.CDS.827.
- NAD + Prephenate → NADH + CO2 + p-hydroxyphenylpyruvate in the cytosol. Prephenate:NAD+ oxidoreductase(decarboxylating) (EC 1.3.1.12), encoded by bin43.fa_assembly.RAST.CDS.915_mRNA and bin43.fa_assembly.RAST.CDS.915.
- H+ + Prephenate → H2O + CO2 + Phenylpyruvate in the cytosol. prephenate hydro-lyase (decarboxylating; phenylpyruvate-forming) (EC 4.2.1.51, 4.2.1.91), no gene assigned.
- H2O + Phosphoenolpyruvate + D-Erythrose4-phosphate → Phosphate + DAHP in the cytosol. Phosphoenolpyruvate:D-erythrose-4-phosphate C-(1-carboxyvinyl)transferase (phosphate hydrolysing, 2-carboxy-2-oxoethyl-forming) (EC 2.5.1.54, 4.1.2.15), encoded by bin43.fa_assembly.RAST.CDS.920_mRNA and bin43.fa_assembly.RAST.CDS.920.
- DAHP → Phosphate + 5-Dehydroquinate in the cytosol. 2-Dehydro-3-deoxy-D-arabino-heptonate 7-phosphate phosphate-lyase (cyclyzing) (EC 4.2.3.4), encoded by bin43.fa_assembly.RAST.CDS.916_mRNA and bin43.fa_assembly.RAST.CDS.916.
- 5-Dehydroquinate → H2O + 3-Dehydroshikimate in the cytosol. 3-Dehydroquinate hydro-lyase (EC 4.2.1.10), encoded by bin43.fa_assembly.RAST.CDS.919 and bin43.fa_assembly.RAST.CDS.919_mRNA.
- ATP + Shikimate → ADP + H+ + 3-phosphoshikimate in the cytosol. ATP:shikimate 3-phosphotransferase (EC 2.7.1.71), no gene assigned.
- Phosphoenolpyruvate + 3-phosphoshikimate ⇌ Phosphate + 5-O--1-Carboxyvinyl-3-phosphoshikimate in the cytosol. Phosphoenolpyruvate:3-phosphoshikimate 5-O-(1-carboxyvinyl)-transferase (EC 2.5.1.19), encoded by bin43.fa_assembly.RAST.CDS.915_mRNA and bin43.fa_assembly.RAST.CDS.915.
- 5-O--1-Carboxyvinyl-3-phosphoshikimate → Phosphate + Chorismate in the cytosol. 5-O-(1-Carboxyvinyl)-3-phosphoshikimate phosphate-lyase (chorismate-forming) (EC 4.2.3.5), encoded by bin43.fa_assembly.RAST.CDS.917 and bin43.fa_assembly.RAST.CDS.917_mRNA.
- Chorismate → Prephenate in the cytosol. Chorismate pyruvatemutase (EC 5.4.99.5), no gene assigned.

Genes: bin43.fa_assembly.RAST.CDS.915_mRNA, bin43.fa_assembly.RAST.CDS.915, bin43.fa_assembly.RAST.CDS.916_mRNA, bin43.fa_assembly.RAST.CDS.916, bin43.fa_assembly.RAST.CDS.918_mRNA, bin43.fa_assembly.RAST.CDS.918, bin43.fa_assembly.RAST.CDS.917, bin43.fa_assembly.RAST.CDS.917_mRNA, bin43.fa_assembly.RAST.CDS.827, bin43.fa_assembly.RAST.CDS.919, bin43.fa_assembly.RAST.CDS.919_mRNA, bin43.fa_assembly.RAST.CDS.920_mRNA, bin43.fa_assembly.RAST.CDS.920